One subsystem of AGORA2 Bacteroides vulgatus ERR2221273, a genome-scale metabolic model of Bacteroides vulgatus ERR2221273, version 2.01: 12 reactions and 11 genes.

reaction | equation | compartment | EC | gene rule | PMID
3-deoxy-D-arabino-heptulosonate 7-phosphate synthetase | D-Erythrose 4-phosphate + Water + Phosphoenolpyruvate => 2-Dehydro-3-deoxy-D-arabino-heptonate 7-phosphate + hydrogenphosphate | cytosol | 4.1.2.15 | ERR2221273.contigs.RAST.CDS.1604 and unknown genes | -
3-dehydroquinate synthase | 2-Dehydro-3-deoxy-D-arabino-heptonate 7-phosphate => 3-Dehydroquinate + hydrogenphosphate | cytosol | 4.2.3.4 | ERR2221273.contigs.RAST.CDS.760 | -
3-dehydroquinate dehydratase, irreversible | 3-Dehydroquinate => 3-Dehydroshikimate + Water | cytosol | 4.2.1.10 | ERR2221273.contigs.RAST.CDS.2755 | -
shikimate dehydrogenase | 3-Dehydroshikimate + proton + Nicotinamide adenine dinucleotide phosphate - reduced <=> Nicotinamide adenine dinucleotide phosphate + Shikimate | cytosol | 1.1.1.25 | ERR2221273.contigs.RAST.CDS.4463 | -
shikimate kinase | ATP + Shikimate => ADP + proton + Shikimate 5-phosphate | cytosol | 2.7.1.71 | ERR2221273.contigs.RAST.CDS.3321 | -
3-phosphoshikimate 1-carboxyvinyltransferase | Phosphoenolpyruvate + Shikimate 5-phosphate <=> 5-O-(1-Carboxyvinyl)-3-phosphoshikimate + hydrogenphosphate | cytosol | 2.5.1.19 | ERR2221273.contigs.RAST.CDS.3621 | -
chorismate synthase | 5-O-(1-Carboxyvinyl)-3-phosphoshikimate => chorismate + hydrogenphosphate | cytosol | 4.2.3.5 | ERR2221273.contigs.RAST.CDS.4459 | -
chorismate mutase | chorismate => Prephenate | cytosol | 5.4.99.5 | - | -
L-arogenate:2-oxoglutarate aminotransferase | L-Arogenate + Oxaloacetate <=> L-aspartate + Prephenate | cytosol | 2.6.1.57 | ERR2221273.contigs.RAST.CDS.1603 | -
prephenate dehydratase | proton + Prephenate => Carbon dioxide + Water + keto-phenylpyruvate | cytosol | 4.2.1.51 | ERR2221273.contigs.RAST.CDS.1602 | -
Phenylalanine Transaminase | 2-Oxoglutarate + L-phenylalanine <=> L-glutamate + keto-phenylpyruvate | cytosol | 2.6.1.1, 2.6.1.42, 2.6.1.5, 2.6.1.57, 2.6.1.58, 2.6.1.9 | ERR2221273.contigs.RAST.CDS.1603 or (ERR2221273.contigs.RAST.CDS.3118 and unknown gene) | -
4-hydroxy-2-oxopentanoate aldolase | 4-Hydroxy-2-oxopentanoate => Acetaldehyde + Pyruvate | cytosol | 4.1.3.39 | ERR2221273.contigs.RAST.CDS.1429 | -

Genes: ERR2221273.contigs.RAST.CDS.4459, ERR2221273.contigs.RAST.CDS.1604, ERR2221273.contigs.RAST.CDS.760, ERR2221273.contigs.RAST.CDS.2755, ERR2221273.contigs.RAST.CDS.1429, ERR2221273.contigs.RAST.CDS.1603, ERR2221273.contigs.RAST.CDS.3118, ERR2221273.contigs.RAST.CDS.1602, ERR2221273.contigs.RAST.CDS.3621, ERR2221273.contigs.RAST.CDS.4463, ERR2221273.contigs.RAST.CDS.3321

Subsystem: Phenylalanine metabolism